One subsystem of AGORA2 Streptococcus agalactiae LADL 90 503, a genome-scale metabolic model of Streptococcus agalactiae LADL 90 503, version 2.01: 9 reactions and 15 genes.

1. 2-dehydro-3-deoxy-6-phosphogalactonate aldolase, EC 4.1.2.21
   2-Dehydro-3-deoxy-D-galactonate 6-phosphate ⇌ Glyceraldehyde 3-phosphate + Pyruvate  (cytosol)
   Genes: folB or GBS90503_RS10190

2. Tagatose-bisphosphate aldolase, EC 4.1.2.40
   D-Tagatose 1,6-biphosphate ⇌ Dihydroxyacetone phosphate + Glyceraldehyde 3-phosphate  (cytosol)
   Genes: GBS90503_RS04610

3. galactose-6-phosphate isomerase, EC 5.3.1.26
   6-Phospho-D-galactose ⇌ D-Tagatose 6-phosphate  (cytosol)
   Genes: GBS90503_RS04595 or GBS90503_RS04600

4. Galactokinase, EC 2.7.1.6
   ATP + D-Galactose → ADP + D-galactopyranose 1-phosphate + H+  (cytosol)
   Genes: GBS90503_RS03780 or WP_001884304.1

5. Galactose-1-Phosphate Uridylyltransferase, EC 2.7.7.10, 2.7.7.64
   D-galactopyranose 1-phosphate + H+ + UTP ⇌ Diphosphate + UDP-D-galactose(2-)  (cytosol)
   Genes: GBS90503_RS07855 or WP_000978440.1 or GBS90503_RS03775

6. UDPglucose 4-Epimerase, EC 5.1.3.2
   UDPglucose ⇌ UDP-D-galactose(2-)  (cytosol)
   Genes: GBS90503_RS04635 or GBS90503_RS03770

7. UDPglucose-Hexose-1-Phosphate Uridylyltransferase, EC 2.7.7.12
   D-galactopyranose 1-phosphate + UDPglucose ⇌ D-Glucose 1-phosphate + UDP-D-galactose(2-)  (cytosol)

8. UTP-Glucose-1-Phosphate Uridylyltransferase, EC 2.7.7.9
   D-Glucose 1-phosphate + H+ + UTP ⇌ Diphosphate + UDPglucose  (cytosol)
   Genes: WP_000868273.1 or GBS90503_RS04135

9. 1,4-Lactone hydroxyacylhydrolase
   1,4-Lactone + H2O ⇌ 4-Hydroxyacid + H+  (cytosol)
   Genes: WP_000240197.1

Genes: folB, GBS90503_RS10190, GBS90503_RS04595, GBS90503_RS04600, GBS90503_RS03780, WP_001884304.1, GBS90503_RS07855, WP_000978440.1, GBS90503_RS03775, WP_000868273.1, GBS90503_RS04135, WP_000240197.1, GBS90503_RS04610, GBS90503_RS04635, GBS90503_RS03770

Subsystem: Galactose metabolism